One subsystem of AGORA2 Aeromonas hydrophila ML09 119, a genome-scale metabolic model of Aeromonas hydrophila ML09 119, version 2.01: 23 reactions and 41 genes.

1. aconitase (half-reaction A, Citrate hydro-lyase), EC 4.2.1.3
   Citrate ⇌ cis-Aconitate + H2O  (cytosol)
   Genes: AHML_RS20555 or (unknown gene and AHML_RS20555)

2. aconitase (half-reaction B, Isocitrate hydro-lyase), EC 4.2.1.3
   cis-Aconitate + H2O ⇌ Isocitrate  (cytosol)
   Genes: AHML_RS20555 or (unknown gene and AHML_RS20555)

3. isocitrate dehydrogenase NAD irreversible
   Isocitrate + NAD+ → 2-Oxoglutarate + CO2 + NADH  (cytosol)
   Genes: 1288394.3.1238_8.peg

4. 2-oxoglutarate dehydrogenase, EC 1.2.4.2
   2-Oxoglutarate + H+ + Thiamine diphosphate → 3-Carboxy-1-hydroxypropyl-ThPP + CO2  (cytosol)
   Genes: 1288394.3.2092_11.peg or 1288394.3.2093_12.peg

5. 3-Carboxy-1-hydroxypropyl-ThPP:lipoamide, EC 1.2.4.2
   3-Carboxy-1-hydroxypropyl-ThPP + lipoamide ⇌ S-Succinyldihydrolipoamide + Thiamine diphosphate  (cytosol)
   Genes: 1288394.3.2092_11.peg or 1288394.3.2093_12.peg

6. Isocitrate Dehydrogenase (NADP), EC 1.1.1.42
   Isocitrate + NADP+ → 2-Oxoglutarate + CO2 + NADPH  (cytosol)
   Genes: 1288394.3.1565_7.peg

7. Isocitrate lyase, EC 4.1.3.1
   Isocitrate → glyoxylate + Succinate  (cytosol)
   Genes: 1288394.3.3068_41.peg

8. succinate dehydrogenase
   FAD + Succinate → FADH2 + Fumarate  (cytosol)
   Genes: AHML_RS10410 or AHML_RS10415 or ((AHML_RS17190 or AHML_RS10425) and (AHML_RS10420 or WP_011705797.1 or AHML_RS17185) and unknown gene) or (AHML_RS17200 or WP_011706986.1) or WP_011706984.1 or (AHML_RS17195 or WP_005298336.1)

9. fumarate reductase, EC 1.3.99.1
   Fumarate + Menaquinol 8 → Menaquinone 8 + Succinate  (cytosol)
   Genes: 1288394.3.2090_22.peg or 1288394.3.2091_23.peg or 1288394.3.3474_22.peg or 1288394.3.3475_23.peg or 1288394.3.3476_24.peg or 1288394.3.3477_26.peg

10. succinate dehydrogenase (irreversible) (menaquinone8)
   Menaquinone 8 + Succinate → Fumarate + Menaquinol 8  (cytosol)
   Genes: 1288394.3.2088_29.peg or 1288394.3.2089_33.peg

11. fumarate reductase, EC 1.3.99.1
   2-Demethylmenaquinol 8 + Fumarate → 2-Demethylmenaquinone 8 + Succinate  (cytosol)
   Genes: 1288394.3.2090_22.peg or 1288394.3.2091_23.peg or 1288394.3.3474_22.peg or 1288394.3.3475_23.peg or 1288394.3.3476_24.peg or 1288394.3.3477_26.peg

12. succinate dehydrogenase (irreversible), EC 1.3.5.2
   Ubiquinone-8 + Succinate → Fumarate + Ubiquinol-8  (cytosol)
   Genes: 1288394.3.2088_29.peg or 1288394.3.2089_33.peg

13. fumarate reductase, EC 1.3.99.1
   Fumarate + Ubiquinol-8 → Ubiquinone-8 + Succinate  (cytosol)

14. succinyl-CoA synthetase (ADP-forming), EC 6.2.1.5
   ATP + CoA + Succinate ⇌ ADP + phosphate + Succinyl-CoA  (cytosol)
   Genes: 1288394.3.2094_21.peg or 1288394.3.2095_20.peg

15. succinyl-CoA:enzyme N6-(dihydrolipoyl)lysine S-succinyltransferase, irreversible
   dihydrolipoamide + Succinyl-CoA → S-Succinyldihydrolipoamide + CoA  (cytosol)
   Genes: 1288394.3.2092_11.peg or 1288394.3.2093_12.peg

16. Fumarase, EC 4.2.1.2
   Fumarate + H2O ⇌ L-malate  (cytosol)
   Genes: 1288394.3.2173_34.peg or 1288394.3.3563_36.peg or 1288394.3.888_36.peg

17. Malate Dehydrogenase, EC 1.1.1.299, 1.1.1.37
   L-malate + NAD+ ⇌ H+ + NADH + Oxaloacetate  (cytosol)
   Genes: 1288394.3.688_38.peg

18. ITP oxaloacetate carboxy lyase adding ITP phosphoenolpyruvate forming, irreversible
   ITP(3-) + Oxaloacetate → CO2 + IDP(3-) + Phosphoenolpyruvate  (cytosol)
   Genes: WP_016349005.1 or AHML_RS00870

19. Oxaloacetate keto-enol-isomerase
   Oxaloacetate ⇌ enol-Oxaloacetate  (cytosol)
   Genes: WP_016349464.1

20. Oxaloacetate synthase, reversible, EC 2.3.3.1, 2.3.3.3, 4.1.3.7
   Citrate + CoA + H+ ⇌ Acetyl-CoA + H2O + Oxaloacetate  (cytosol)
   Genes: 1288394.3.2087.peg

21. phosphoenolpyruvate carboxykinase, EC 4.1.1.49
   ATP + Oxaloacetate → ADP + CO2 + Phosphoenolpyruvate  (cytosol)
   Genes: AHML_RS02930

22. malic enzyme (NAD), EC 1.1.1.38
   L-malate + NAD+ → CO2 + NADH + Pyruvate  (cytosol)
   Genes: AHML_RS06595 or AHML_RS06765 or WP_011705191.1 or AHML_RS16430

23. succinate dehyrdogenase, EC 1.3.99.1
   FADH2 + Ubiquinone-8 ⇌ FAD + Ubiquinol-8  (cytosol)
   Genes: ((AHML_RS10420 or AHML_RS17185 or WP_011705797.1) and (AHML_RS10425 or AHML_RS17190)) or AHML_RS10410 or AHML_RS10415

Genes: 1288394.3.2092_11.peg, 1288394.3.2093_12.peg, AHML_RS20555, 1288394.3.2090_22.peg, 1288394.3.2091_23.peg, 1288394.3.3474_22.peg, 1288394.3.3475_23.peg, 1288394.3.3476_24.peg, 1288394.3.3477_26.peg, 1288394.3.2173_34.peg, 1288394.3.3563_36.peg, 1288394.3.888_36.peg, 1288394.3.1238_8.peg, 1288394.3.1565_7.peg, 1288394.3.3068_41.peg, 1288394.3.688_38.peg, AHML_RS06595, AHML_RS06765, WP_011705191.1, AHML_RS16430, WP_016349005.1, AHML_RS00870, WP_016349464.1, 1288394.3.2087.peg, AHML_RS02930, AHML_RS10410, AHML_RS10415, AHML_RS17190, AHML_RS10425, AHML_RS10420, WP_011705797.1, AHML_RS17185, AHML_RS17200, WP_011706986.1, WP_011706984.1, AHML_RS17195, WP_005298336.1, 1288394.3.2088_29.peg, 1288394.3.2089_33.peg, 1288394.3.2094_21.peg, 1288394.3.2095_20.peg

Subsystem: Citric acid cycle